TRUNC_100 (petemeng/metagenomics-best-practices): adenine and adenosine salvage V
Organism: an organism or community that the file does not name
13 reactions and 1 gene.

1. Adenosine aminohydrolase, EC 3.5.4.4
   H+ + H2O + Adenosine -> NH3 + Inosine  (cytosol)
   Genes: TRUNC_100__k141_45374_24
   KEGG R01560; MetaNetX MNXR95432

2. inosine:phosphate alpha-D-ribosyltransferase, EC 2.4.2.1
   Phosphate + Inosine <-> Ribose 1-phosphate + HYXN  (cytosol)
   Genes: TRUNC_100__k141_45374_24
   KEGG R01863; MetaNetX MNXR103347

3. Deoxyinosine:orthophosphate ribosyltransferase, EC 2.4.2.1
   Phosphate + Deoxyinosine <-> HYXN + deoxyribose-1-phosphate  (cytosol)
   Genes: TRUNC_100__k141_45374_24
   KEGG R02748; MetaNetX MNXR103348

4. Deoxyguanosine:orthophosphate ribosyltransferase, EC 2.4.2.1
   Phosphate + Deoxyguanosine <-> Guanine + deoxyribose-1-phosphate  (cytosol)
   Genes: TRUNC_100__k141_45374_24
   KEGG R01969; MetaNetX MNXR103346

5. guanosine:phosphate alpha-D-ribosyltransferase, EC 2.4.2.1
   Phosphate + Guanosine <-> Ribose 1-phosphate + Guanine  (cytosol)
   Genes: TRUNC_100__k141_45374_24
   KEGG R02147; MetaNetX MNXR103345

6. Adenosine:phosphate alpha-D-ribosyltransferase, EC 2.4.2.1
   Phosphate + Adenosine <-> Adenine + Ribose 1-phosphate  (cytosol)
   Genes: TRUNC_100__k141_45374_24
   KEGG R01561; MetaNetX MNXR103343

7. Deoxyadenosine:orthophosphate ribosyltransferase, EC 2.4.2.1
   Phosphate + Deoxyadenosine <-> Adenine + deoxyribose-1-phosphate  (cytosol)
   Genes: TRUNC_100__k141_45374_24
   KEGG R02557; MetaNetX MNXR103344

8. deoxyuridine:orthophosphate 2-deoxy-D-ribosyltransferase, EC 2.4.2.1
   Phosphate + Deoxyuridine <-> Uracil + deoxyribose-1-phosphate  (cytosol)
   Genes: TRUNC_100__k141_45374_24
   KEGG R02484; MetaNetX MNXR97818

9. purine-nucleoside:phosphate ribosyltransferase, EC 2.4.2.1
   Phosphate + Nebularine <-> Ribose 1-phosphate + Purine  (cytosol)
   Genes: TRUNC_100__k141_45374_24
   KEGG R08368; MetaNetX MNXR103350

10. N-Ribosylnicotinamide:orthophosphate ribosyltransferase, EC 2.4.2.1
   Phosphate + N-Ribosylnicotinamide -> H+ + Ribose 1-phosphate + Nicotinamide  (cytosol)
   Genes: TRUNC_100__k141_45374_24
   KEGG R02294; MetaNetX MNXR103048

11. Nicotinate D-ribonucleoside:orthophosphate ribosyltransferase, EC 2.4.2.1
   Phosphate + Nicotinate D-ribonucleoside -> H+ + Ribose 1-phosphate + Niacin  (cytosol)
   Genes: TRUNC_100__k141_45374_24
   KEGG R02295; MetaNetX MNXR102011

12. Xanthosine:orthophosphate ribosyltransferase, EC 2.4.2.1
   Phosphate + Xanthosine -> Ribose 1-phosphate + XAN  (cytosol)
   Genes: TRUNC_100__k141_45374_24
   KEGG R02297; MetaNetX MNXR103349

13. Deoxyadenosine aminohydrolase, EC 3.5.4.4
   H+ + H2O + Deoxyadenosine -> NH3 + Deoxyinosine  (cytosol)
   Genes: TRUNC_100__k141_45374_24
   KEGG R02556; MetaNetX MNXR97076